EMBL GEMs Prevotella nanceiensis DSM 19126 JCM 15639: Vitamins and Cofactor Biosynthesis
Organism: Prevotella nanceiensis DSM 19126 JCM 15639
4 reactions and 2 genes.
The model file names no subsystems; reactions are grouped by the subsystem or pathway that their identifiers have in BiGG, VMH, KEGG or MetaCyc, so a group may be only a fragment of its pathway.

reaction | equation | compartment | EC | gene rule | PMID
Hydroxymethylpyrimidine kinase (CTP) | 4-Amino-5-hydroxymethyl-2-methylpyrimidine + CTP -> 4-Amino-2-methyl-5-phosphomethylpyrimidine + CDP + H+ | cytosol | - | A3GM_RS0101370 [WP_018361589_1] | -
Hydroxymethylpyrimidine kinase (UTP) | 4-Amino-5-hydroxymethyl-2-methylpyrimidine + UTP -> 4-Amino-2-methyl-5-phosphomethylpyrimidine + H+ + UDP | cytosol | - | A3GM_RS0101370 [WP_018361589_1] | -
Hydroxymethylpyrimidine kinase (GTP) | 4-Amino-5-hydroxymethyl-2-methylpyrimidine + GTP -> 4-Amino-2-methyl-5-phosphomethylpyrimidine + GDP + H+ | cytosol | - | A3GM_RS0101370 [WP_018361589_1] | -
Phosphopantothenate-cysteine ligase | D-4'-Phosphopantothenate + CTP + L-Cysteine -> N-((R)-4-Phosphopantothenoyl)-L-cysteine + CDP + H+ + Phosphate | cytosol | 6.3.2.5 | coaBC [WP_018362216_1] | -